One subsystem of AGORA2 Cutibacterium acnes HL005PA4, a genome-scale metabolic model of Cutibacterium acnes HL005PA4, version 2.01: 462 reactions and 114 genes (part 2 of 3).

- L-cysteine [extracellular space] + H+ [extracellular space] <-> L-cysteine [cytosol] + H+ [cytosol]. L-cysteine reversible transport via proton symport, no gene assigned.
- Deaminated Amiodarone Glucuronide (M14) [extracellular space] -> Deaminated Amiodarone Glucuronide (M14) [cytosol]. transport of D-Glucuronate Deaminated Amiodarone Glucuronide (M14), encoded by 765099.3.441_58.peg.
- Deaminated Amiodarone (M5) [cytosol] -> Deaminated Amiodarone (M5) [extracellular space]. beta-glucuronidase reaction product export Deaminated Amiodarone (M5), no gene assigned.
- D-alanine [extracellular space] + H+ [extracellular space] <-> D-alanine [cytosol] + H+ [cytosol]. D-Alanine Transport via Proton Symport, encoded by (HMPREF9597_RS10155 or HMPREF9597_RS02265 or HMPREF9597_RS09215 or HMPREF9597_RS09210) or HMPREF9597_RS00500 or (unknown gene and (HMPREF9597_RS02265 or HMPREF9597_RS10155 or HMPREF9597_RS09215 or HMPREF9597_RS09210)). MetaNetX MNXR97135.
- Diclofenac Acyl Glucuronide [extracellular space] -> Diclofenac Acyl Glucuronide [cytosol]. transport of D-Glucuronate Diclofenac Acyl Glucuronide, encoded by 765099.3.441_58.peg.
- Diclofenac [cytosol] -> Diclofenac [extracellular space]. beta-glucuronidase reaction product export Diclofenac, no gene assigned.
- Di-N-Desethylamiodarone Glucuronide Conjugate (DDEA_Glc) [extracellular space] -> Di-N-Desethylamiodarone Glucuronide Conjugate (DDEA_Glc) [cytosol]. transport of D-Glucuronate Di-N-Desethylamiodarone Glucuronide Conjugate (DDEA_Glc), encoded by 765099.3.441_58.peg.
- Di-N-Desethylamiodarone (DDEA) [cytosol] -> Di-N-Desethylamiodarone (DDEA) [extracellular space]. beta-glucuronidase reaction product export Di-N-Desethylamiodarone (DDEA), no gene assigned.
- Desmethylastemozole Glucuronide [extracellular space] -> Desmethylastemozole Glucuronide [cytosol]. transport of D-Glucuronate Desmethylastemozole Glucuronide, encoded by 765099.3.441_58.peg.
- Desmethylastemizole [cytosol] -> Desmethylastemizole [extracellular space]. beta-glucuronidase reaction product export Desmethylastemizole, no gene assigned.
- ATP [cytosol] + Gemcitabine [extracellular space] + H2O [cytosol] -> ADP [cytosol] + Gemcitabine [cytosol] + H+ [cytosol] + phosphate [cytosol]. Gemcitabine (2,2-difluorodeoxycytidine) Purine nucleoside ABC transporter, no gene assigned.
- 2,2-Difluorodeoxyuridine [cytosol] -> 2,2-Difluorodeoxyuridine [extracellular space]. 2,2-Difluorodeoxyuridine export, no gene assigned.
- Digoxin 16-Glucuronide [extracellular space] -> Digoxin 16-Glucuronide [cytosol]. transport of D-Glucuronate Digoxin 16-Glucuronide, encoded by 765099.3.441_58.peg.
- Digoxin [cytosol] -> Digoxin [extracellular space]. beta-glucuronidase reaction product export Digoxin, no gene assigned.
- Deleobuvir Glucuronide [extracellular space] -> Deleobuvir Glucuronide [cytosol]. transport of D-Glucuronate Deleobuvir Glucuronide, encoded by 765099.3.441_58.peg.
- Deleobuvir [cytosol] -> Deleobuvir [extracellular space]. beta-glucuronidase reaction product export Deleobuvir, no gene assigned.
- 5-O-Desmethyl Donepezil [cytosol] -> 5-O-Desmethyl Donepezil [extracellular space]. beta-glucuronidase reaction product export 5-O-Desmethyl Donepezil, no gene assigned.
- 6-O-Desmethyldonepezil [cytosol] -> 6-O-Desmethyldonepezil [extracellular space]. beta-glucuronidase reaction product export 6-O-Desmethyldonepezil, no gene assigned.
- Donepezil Metabolite M11 [extracellular space] -> Donepezil Metabolite M11 [cytosol]. transport of D-Glucuronate Donepezil Metabolite M11, encoded by 765099.3.441_58.peg.
- Donepezil Metabolite M12 [extracellular space] -> Donepezil Metabolite M12 [cytosol]. transport of D-Glucuronate Donepezil Metabolite M12, encoded by 765099.3.441_58.peg.
- Donepezil Metabolite M13 [extracellular space] -> Donepezil Metabolite M13 [cytosol]. transport of D-Glucuronate Donepezil Metabolite M13, encoded by 765099.3.441_58.peg.
- Donepezil Metabolite M14 [extracellular space] -> Donepezil Metabolite M14 [cytosol]. transport of D-Glucuronate Donepezil Metabolite M14, encoded by 765099.3.441_58.peg.
- Donepezil Metabolite M9 [cytosol] -> Donepezil Metabolite M9 [extracellular space]. beta-glucuronidase reaction product export Donepezil Metabolite M9, no gene assigned.
- Etravarine Dihydroxylated Glucuronide [extracellular space] -> Etravarine Dihydroxylated Glucuronide [cytosol]. transport of D-Glucuronate Etravarine Dihydroxylated Glucuronide, encoded by 765099.3.441_58.peg.
- Etravarine Dihydroxylated (M4, M5, M6) [cytosol] -> Etravarine Dihydroxylated (M4, M5, M6) [extracellular space]. beta-glucuronidase reaction product export Etravarine Dihydroxylated (M4  M5  M6), no gene assigned.
- Dihydroxyvoriconazole Glucuronide [extracellular space] -> Dihydroxyvoriconazole Glucuronide [cytosol]. transport of D-Glucuronate Dihydroxyvoriconazole Glucuronide, encoded by 765099.3.441_58.peg.
- Dihydroxyvoriconazole [cytosol] -> Dihydroxyvoriconazole [extracellular space]. beta-glucuronidase reaction product export Dihydroxyvoriconazole, no gene assigned.
- ATP [cytosol] + 2-deoxy-D-ribose [extracellular space] + H2O [cytosol] -> ADP [cytosol] + 2-deoxy-D-ribose [cytosol] + H+ [cytosol] + phosphate [cytosol]. Deoxyribose transport via ABC system, encoded by HMPREF9597_RS08800 and HMPREF9597_RS08810 and HMPREF9597_RS08790 and HMPREF9597_RS08805. MetaNetX MNXR53371.
- H+ [extracellular space] + D-serine [extracellular space] <-> H+ [cytosol] + D-serine [cytosol]. d_Serine transport via proton symport, encoded by HMPREF9597_RS09210 or HMPREF9597_RS09215 or HMPREF9597_RS02265 or HMPREF9597_RS10155. MetaNetX MNXR1803.
- Dextrorphan O-Glucuronide [extracellular space] -> Dextrorphan O-Glucuronide [cytosol]. transport of D-Glucuronate Dextrorphan O-Glucuronide, encoded by 765099.3.441_58.peg.
- Dextrorphan [cytosol] -> Dextrorphan [extracellular space]. beta-glucuronidase reaction product export Dextrorphan, no gene assigned.
- H+ [extracellular space] + D-lactate [extracellular space] <-> H+ [cytosol] + D-lactate [cytosol]. D-Lactate Transport via Proton Symport, no gene assigned. MetaNetX MNXR97838.
- Efavirenz Glucuronide [extracellular space] -> Efavirenz Glucuronide [cytosol]. transport of D-Glucuronate Efavirenz Glucuronide, encoded by 765099.3.441_58.peg.
- Efavirenz [cytosol] -> Efavirenz [extracellular space]. beta-glucuronidase reaction product export Efavirenz, no gene assigned.
- Eltrombopag Glucuronide (M2) [extracellular space] -> Eltrombopag Glucuronide (M2) [cytosol]. transport of D-Glucuronate Eltrombopag Glucuronide (M2), encoded by 765099.3.441_58.peg.
- Eltrombopag M3 (Glucuronide Conjugate) [extracellular space] -> Eltrombopag M3 (Glucuronide Conjugate) [cytosol]. transport of D-Glucuronate Eltrombopag M3 (Glucuronide Conjugate), encoded by 765099.3.441_58.peg.
- Eltrombopag M4 (Glucuronide Conjugate) [extracellular space] -> Eltrombopag M4 (Glucuronide Conjugate) [cytosol]. transport of D-Glucuronate Eltrombopag M4 (Glucuronide Conjugate), encoded by 765099.3.441_58.peg.
- Eltrombopag [cytosol] -> Eltrombopag [extracellular space]. beta-glucuronidase reaction product export Eltrombopag, no gene assigned.
- Estradiol c [cytosol] -> Estradiol c [extracellular space]. beta-glucuronidase reaction product export estradiol, no gene assigned.
- 17beta-estradiol 3-glucosiduronic acid [extracellular space] -> 17beta-estradiol 3-glucosiduronic acid [cytosol]. Transport of estradiol-17-glucuronide, encoded by 765099.3.441_58.peg.
- Estriol c [cytosol] -> Estriol c [extracellular space]. beta-glucuronidase reaction product export estriol, no gene assigned.
- Estrone cytosol [cytosol] -> Estrone cytosol [extracellular space]. beta-glucuronidase reaction product export estrone, no gene assigned.
- estrone 3-glucosiduronic acid [extracellular space] -> estrone 3-glucosiduronic acid [cytosol]. Transport of Estrone-3-glucuronide, encoded by 765099.3.441_58.peg.
- Ezetimibe Glucuronide [extracellular space] -> Ezetimibe Glucuronide [cytosol]. transport of D-Glucuronate Ezetimibe Glucuronide, encoded by 765099.3.441_58.peg.
- Ezetimibe [cytosol] -> Ezetimibe [extracellular space]. beta-glucuronidase reaction product export Ezetimibe, no gene assigned.
- ATP [cytosol] + Fe2+ [extracellular space] + H2O [cytosol] -> ADP [cytosol] + Fe2+ [cytosol] + H+ [cytosol] + phosphate [cytosol]. iron (II) transport via ABC system, encoded by HMPREF9597_RS00060. MetaNetX MNXR2211.
- ATP [cytosol] + Fe3+ [extracellular space] + H2O [cytosol] -> ADP [cytosol] + Fe3+ [cytosol] + H+ [cytosol] + phosphate [cytosol]. iron (III) transport via ABC system (EC 3.6.3.30), no gene assigned. MetaNetX MNXR2227.
- ATP [cytosol] + 2 Citrate [extracellular space] + Fe3+ [extracellular space] + H2O [cytosol] -> ADP [cytosol] + 2 Citrate [cytosol] + Fe3+ [cytosol] + H+ [cytosol] + phosphate [cytosol]. iron (III) dicitrate transport via ABC system, encoded by HMPREF9597_RS03240 or HMPREF9597_RS00545. MetaNetX MNXR2236.
- Formate [extracellular space] <-> Formate [cytosol]. formate transport via diffusion, no gene assigned.
- D-Fructose [extracellular space] + Phosphoenolpyruvate [cytosol] -> D-Fructose 1-phosphate [cytosol] + Pyruvate [cytosol]. D-fructose transport via PEP:Pyr PTS, encoded by HMPREF9597_RS08160 and HMPREF9597_RS07225 and HMPREF9597_RS08160 and unknown gene and (HMPREF9597_RS10730 or HMPREF9597_RS08160). MetaNetX MNXR82881.
- fluvstatin-glucuronide [extracellular space] -> fluvstatin-glucuronide [cytosol]. transport of D-Glucuronate fluvstatin-glucuronide, encoded by 765099.3.441_58.peg.
- des-isopropyl-dihydro-fluvastatin-tetranor-glucuronide [extracellular space] -> des-isopropyl-dihydro-fluvastatin-tetranor-glucuronide [cytosol]. transport of D-Glucuronate des-isopropyl-dihydro-fluvastatin-tetranor-glucuronide, encoded by 765099.3.441_58.peg.
- des-isopropyl-dihydro-fluvastatin-tetranor [cytosol] -> des-isopropyl-dihydro-fluvastatin-tetranor [extracellular space]. beta-glucuronidase reaction product export des-isopropyl-dihydro-fluvastatin-tetranor, no gene assigned.
- fluvastatin [cytosol] -> fluvastatin [extracellular space]. beta-glucuronidase reaction product export fluvastatin, no gene assigned.
- galactitol [extracellular space] + Phosphoenolpyruvate [cytosol] -> Galactitol 1-phosphate [cytosol] + Pyruvate [cytosol]. Galactitol transport via PEP:Pyr PTS, encoded by unknown gene and HMPREF9597_RS07150 and HMPREF9597_RS08770 and (HMPREF9597_RS07155 or HMPREF9597_RS08775) and HMPREF9597_RS07225. MetaNetX MNXR2532.
- ATP [cytosol] + D-Galactose [extracellular space] + H2O [cytosol] -> ADP [cytosol] + D-Galactose [cytosol] + H+ [cytosol] + phosphate [cytosol]. D-galactose transport via ABC system (EC 3.6.3.17), no gene assigned. MetaNetX MNXR50923.
- D-Galactose [extracellular space] <-> D-Galactose [cytosol]. Galactose Transport (Uniport), no gene assigned. MetaNetX MNXR100025.
- D-Galactose [extracellular space] + 2 H+ [extracellular space] -> D-Galactose [cytosol] + 2 H+ [cytosol]. D-Galactose Transport via Proton Symport, encoded by HMPREF9597_RS05870.
- D-Glucosamine [extracellular space] + Phosphoenolpyruvate [cytosol] -> D-Glucosamine 6-phosphate [cytosol] + Pyruvate [cytosol]. D-glucosamine transport via PEP:Pyr PTS, encoded by HMPREF9597_RS07225 and unknown gene. MetaNetX MNXR2545.
- glycolaldehyde [extracellular space] <-> glycolaldehyde [cytosol]. Glycoaldehydye reversible transport, no gene assigned. MetaNetX MNXR2566.
- glucuronide-conjugate of 3-methoxy-acetaminophen [extracellular space] -> glucuronide-conjugate of 3-methoxy-acetaminophen [cytosol]. transport of D-Glucuronate glucuronide-conjugate of 3-methoxy-acetaminophen, encoded by 765099.3.441_58.peg.
- D-glucuronate [extracellular space] + H+ [extracellular space] <-> D-glucuronate [cytosol] + H+ [cytosol]. glucuronate transport in via proton symport, no gene assigned. MetaNetX MNXR2684.
- D-glucose [extracellular space] + Phosphoenolpyruvate [cytosol] -> D-Glucose 6-phosphate [cytosol] + Pyruvate [cytosol]. D-glucose transport via PEP:Pyr PTS, encoded by (HMPREF9597_RS07480 and unknown genes and HMPREF9597_RS07480 and HMPREF9597_RS07225 and unknown gene). MetaNetX MNXR93928.
- D-glucose [extracellular space] + H+ [extracellular space] -> D-glucose [cytosol] + H+ [cytosol]. D-glucose transport in via proton symport, encoded by HMPREF9597_RS05870. MetaNetX MNXR93933.
- Galantamine Glucuronide [extracellular space] -> Galantamine Glucuronide [cytosol]. transport of D-Glucuronate Galantamine Glucuronide, encoded by 765099.3.441_58.peg.
- Galantamine [cytosol] -> Galantamine [extracellular space]. beta-glucuronidase reaction product export Galantamine, no gene assigned.
- ATP [cytosol] + Glycyl-L-asparagine [extracellular space] + H2O [cytosol] -> ADP [cytosol] + Glycyl-L-asparagine [cytosol] + H+ [cytosol] + phosphate [cytosol]. Glycyl-L-asparagine transport via ABC system, encoded by HMPREF9597_RS10030 or (HMPREF9597_RS06165 or HMPREF9597_RS10025) or HMPREF9597_RS01520 or HMPREF9597_RS10010. MetaNetX MNXR66738.
- ATP [cytosol] + Glycyl-L-aspartate [extracellular space] + H2O [cytosol] -> ADP [cytosol] + Glycyl-L-aspartate [cytosol] + H+ [cytosol] + phosphate [cytosol]. Glycyl-L-aspartate transport via ABC system, encoded by HMPREF9597_RS10030 or (HMPREF9597_RS06165 or HMPREF9597_RS10025) or HMPREF9597_RS01520 or HMPREF9597_RS10010. MetaNetX MNXR66732.
- ATP [cytosol] + glycine betaine [extracellular space] + H2O [cytosol] -> ADP [cytosol] + glycine betaine [cytosol] + H+ [cytosol] + phosphate [cytosol]. Glycine betaine transport via ABC system, encoded by (HMPREF9597_RS06985 or HMPREF9597_RS01605) or HMPREF9597_RS07000 or HMPREF9597_RS06995. MetaNetX MNXR2744.
- ATP [cytosol] + Glycerol 3-phosphate [extracellular space] + H2O [cytosol] -> ADP [cytosol] + Glycerol 3-phosphate [cytosol] + H+ [cytosol] + phosphate [cytosol]. sn-Glycerol 3-phosphate transport via ABC system (EC 3.6.3.20), encoded by HMPREF9597_RS07040. MetaNetX MNXR2750.
- ATP [cytosol] + Gly-Cys [extracellular space] + H2O [cytosol] -> ADP [cytosol] + Gly-Cys [cytosol] + H+ [cytosol] + phosphate [cytosol]. Gly-Cys ABC transporter, encoded by HMPREF9597_RS10030 or (HMPREF9597_RS10025 or HMPREF9597_RS06165) or HMPREF9597_RS01520 or HMPREF9597_RS10010. MetaNetX MNXR29608.
- Glycerol [cytosol] <-> Glycerol [extracellular space]. Glycerol Transport via Channel, encoded by HMPREF9597_RS09110. MetaNetX MNXR100343.
- ATP [cytosol] + Glycyl-L-glutamine [extracellular space] + H2O [cytosol] -> ADP [cytosol] + Glycyl-L-glutamine [cytosol] + H+ [cytosol] + phosphate [cytosol]. Glycyl-L-glutamine transport via ABC system, encoded by HMPREF9597_RS10030 or (HMPREF9597_RS10025 or HMPREF9597_RS06165) or HMPREF9597_RS01520 or HMPREF9597_RS10010. MetaNetX MNXR66739.
- ATP [cytosol] + Glycyl-L-glutamate [extracellular space] + H2O [cytosol] -> ADP [cytosol] + Glycyl-L-glutamate [cytosol] + H+ [cytosol] + phosphate [cytosol]. Glycyl-L-glutamate transport via ABC system, encoded by HMPREF9597_RS10030 or (HMPREF9597_RS10025 or HMPREF9597_RS06165) or HMPREF9597_RS01520 or HMPREF9597_RS10010. MetaNetX MNXR66729.
- Glycylleucine [extracellular space] + H+ [extracellular space] -> Glycylleucine [cytosol] + H+ [cytosol]. Transport of Glycylleucine by the Apical Pept1 Amino Acid Transporters, encoded by HMPREF9597_RS10030 or (HMPREF9597_RS06165 or HMPREF9597_RS10025) or HMPREF9597_RS01520 or HMPREF9597_RS10010. MetaNetX MNXR100350.
- ATP [cytosol] + Glycyl-L-methionine [extracellular space] + H2O [cytosol] -> ADP [cytosol] + Glycyl-L-methionine [cytosol] + H+ [cytosol] + phosphate [cytosol]. Glycyl-L-methionine transport via ABC system, encoded by HMPREF9597_RS10030 or (HMPREF9597_RS06165 or HMPREF9597_RS10025) or HMPREF9597_RS01520 or HMPREF9597_RS10010. MetaNetX MNXR66730.
- ATP [cytosol] + Glycylphenylalanine [extracellular space] + H2O [cytosol] -> ADP [cytosol] + Glycylphenylalanine [cytosol] + H+ [cytosol] + phosphate [cytosol]. Glycyl-L-phenylalanine transport via ABC system, encoded by HMPREF9597_RS10030 or (HMPREF9597_RS06165 or HMPREF9597_RS10025) or HMPREF9597_RS01520 or HMPREF9597_RS10010. MetaNetX MNXR29610.
- ATP [cytosol] + Glycylproline [extracellular space] + H2O [cytosol] -> ADP [cytosol] + Glycylproline [cytosol] + H+ [cytosol] + phosphate [cytosol]. Glycyl-L-proline transport via ABC system, encoded by HMPREF9597_RS10030 or (HMPREF9597_RS10025 or HMPREF9597_RS06165) or HMPREF9597_RS01520 or HMPREF9597_RS10010. MetaNetX MNXR27780.
- ATP [cytosol] + Glycyl-L-tyrosine [extracellular space] + H2O [cytosol] -> ADP [cytosol] + Glycyl-L-tyrosine [cytosol] + H+ [cytosol] + phosphate [cytosol]. Glycyl-L-tyrosine transport via ABC system, encoded by HMPREF9597_RS10030 or (HMPREF9597_RS10025 or HMPREF9597_RS06165) or HMPREF9597_RS01520 or HMPREF9597_RS10010. MetaNetX MNXR29611.
- Glycine [extracellular space] + H+ [extracellular space] <-> Glycine [cytosol] + H+ [cytosol]. Glycine Reversible Transport via Proton Symport, encoded by 765099.3.183_7.peg or 765099.3.1909_7.peg or 765099.3.389_7.peg or 765099.3.390_7.peg. MetaNetX MNXR100368.
- Gemfibrozil 1-O-Beta-Glucuronide [extracellular space] -> Gemfibrozil 1-O-Beta-Glucuronide [cytosol]. transport of D-Glucuronate Gemfibrozil 1-O-Beta-Glucuronide, encoded by 765099.3.441_58.peg.
- M3 Glucuronide [extracellular space] -> M3 Glucuronide [cytosol]. transport of D-Glucuronate M3 Glucuronide, encoded by 765099.3.441_58.peg.
- Gemfibrozil M3 (Benzoic Acid Metabolite) [cytosol] -> Gemfibrozil M3 (Benzoic Acid Metabolite) [extracellular space]. beta-glucuronidase reaction product export Gemfibrozil M3 (Benzoic Acid Metabolite), no gene assigned.
- M2 Glucuronide [extracellular space] -> M2 Glucuronide [cytosol]. transport of D-Glucuronate M2 Glucuronide, encoded by 765099.3.441_58.peg.
- Gemfibrozil M2 (Benzyl Alcohol Metabolite) [cytosol] -> Gemfibrozil M2 (Benzyl Alcohol Metabolite) [extracellular space]. beta-glucuronidase reaction product export Gemfibrozil M2 (Benzyl Alcohol Metabolite), no gene assigned.
- M1 Glucuronide [extracellular space] -> M1 Glucuronide [cytosol]. transport of D-Glucuronate M1 Glucuronide, encoded by 765099.3.441_58.peg.
- Gemfibrozil M1 (4-Ring Hydroxylated Metabolite) [cytosol] -> Gemfibrozil M1 (4-Ring Hydroxylated Metabolite) [extracellular space]. beta-glucuronidase reaction product export Gemfibrozil M1 (4-Ring Hydroxylated Metabolite), no gene assigned.
- Gemfibrozil [cytosol] -> Gemfibrozil [extracellular space]. beta-glucuronidase reaction product export Gemfibrozil, no gene assigned.
- glucuronide-thiomethyl-acetaminophen conjugate [extracellular space] -> glucuronide-thiomethyl-acetaminophen conjugate [cytosol]. transport of D-Glucuronate glucuronide-thiomethyl-acetaminophen conjugate, encoded by 765099.3.441_58.peg.
- H2O [extracellular space] <-> H2O [cytosol]. H2O Transport via Diffusion, no gene assigned. MetaNetX MNXR98641.
- ATP [cytosol] + H2O [cytosol] + Protoheme [extracellular space] -> ADP [cytosol] + H+ [cytosol] + Protoheme [cytosol] + phosphate [cytosol]. Heme transport via ABC system (EC 3.6.3.41), no gene assigned. MetaNetX MNXR76153.
- ATP [cytosol] + H2O [cytosol] + Hg2+ [cytosol] -> ADP [cytosol] + H+ [cytosol] + Hg2+ [extracellular space] + phosphate [cytosol]. Mercury (Hg+2) ABC transporter, encoded by HMPREF9597_RS10685 or HMPREF9597_RS03400. MetaNetX MNXR2956.
- 4-Amino-5-hydroxymethyl-2-methylpyrimidine [extracellular space] + ATP [cytosol] + H2O [cytosol] -> 4-Amino-5-hydroxymethyl-2-methylpyrimidine [cytosol] + ADP [cytosol] + H+ [cytosol] + phosphate [cytosol]. Hydroxymethylpyrimidine transport via ABC, encoded by 765099.3.628_26.peg or 765099.3.629_29_28.peg or 765099.3.629_29_28.peg.
- Hesperetin 3,7-Diglucuronide [extracellular space] -> Hesperetin 3,7-Diglucuronide [cytosol]. transport of D-Glucuronate Hesperetin 3 7-Diglucuronide, encoded by 765099.3.441_58.peg.
- Hesperetin 3-O-Glucuronide 7-Sulfate [extracellular space] -> Hesperetin 3-O-Glucuronide 7-Sulfate [cytosol]. transport of D-Glucuronate Hesperetin 3-O-Glucuronide 7-Sulfate, encoded by 765099.3.441_58.peg.
- Hesperetin 3-O-Sulfate [cytosol] -> Hesperetin 3-O-Sulfate [extracellular space]. beta-glucuronidase reaction product export Hesperetin 3-O-Sulfate, no gene assigned.
- Hesperetin 7-O-Glucuronide 3-Sulfate [extracellular space] -> Hesperetin 7-O-Glucuronide 3-Sulfate [cytosol]. transport of D-Glucuronate Hesperetin 7-O-Glucuronide 3-Sulfate, encoded by 765099.3.441_58.peg.
- Hesperetin 7-O-Sulfate [cytosol] -> Hesperetin 7-O-Sulfate [extracellular space]. beta-glucuronidase reaction product export Hesperetin 7-O-Sulfate, no gene assigned.
- Hesperetin [cytosol] -> Hesperetin [extracellular space]. beta-glucuronidase reaction product export Hesperetin, no gene assigned.
- Hypoxanthine [extracellular space] <-> Hypoxanthine [cytosol]. Hypoxanthine Transport, encoded by HMPREF9597_RS06635. MetaNetX MNXR100749.
- ibuprofen acyl glucuronide [extracellular space] -> ibuprofen acyl glucuronide [cytosol]. transport of D-Glucuronate ibuprofen acyl glucuronide, encoded by 765099.3.441_58.peg.
- ibuprofen-S [cytosol] -> ibuprofen-S [extracellular space]. beta-glucuronidase reaction product export ibuprofen-S, no gene assigned.
- H+ [extracellular space] + L-isoleucine [extracellular space] <-> H+ [cytosol] + L-isoleucine [cytosol]. L-isoleucine reversible transport via proton symport, encoded by HMPREF9597_RS09445. MetaNetX MNXR3095.
- L-isoleucine [extracellular space] + Sodium [extracellular space] -> L-isoleucine [cytosol] + Sodium [cytosol]. Transport of L-Isoleucine  via Sodium Symport, encoded by 765099.3.340_27.peg. MetaNetX MNXR100823.
- Indomethacin Glucuronide [extracellular space] -> Indomethacin Glucuronide [cytosol]. transport of D-Glucuronate Indomethacin Glucuronide, encoded by 765099.3.441_58.peg.
- Indomethacin [cytosol] -> Indomethacin [extracellular space]. beta-glucuronidase reaction product export Indomethacin, no gene assigned.
- H+ [extracellular space] + Indole [extracellular space] <-> H+ [cytosol] + Indole [cytosol]. Indole transport via proton symport, reversible, no gene assigned. MetaNetX MNXR3104.
- H+ [extracellular space] + myo-inositol [extracellular space] <-> H+ [cytosol] + myo-inositol [cytosol]. Transport of Inositol via Proton Symport (EC 2.6.1.42), encoded by HMPREF9597_RS06705. MetaNetX MNXR3112.
- Indanyl Glucuronide M1 [extracellular space] -> Indanyl Glucuronide M1 [cytosol]. transport of D-Glucuronate Indanyl Glucuronide M1, encoded by 765099.3.441_58.peg.
- Indinavir [cytosol] -> Indinavir [extracellular space]. beta-glucuronidase reaction product export Indinavir, no gene assigned.
- Isosorbide 5-Mononitrate 2-Beta-D-Glucuronide [extracellular space] -> Isosorbide 5-Mononitrate 2-Beta-D-Glucuronide [cytosol]. transport of D-Glucuronate Isosorbide 5-Mononitrate 2-Beta-D-Glucuronide, encoded by 765099.3.441_58.peg.
- Isosorbide 5-Mononitrate [cytosol] -> Isosorbide 5-Mononitrate [extracellular space]. beta-glucuronidase reaction product export Isosorbide 5-Mononitrate, no gene assigned.
- Ketoprofen Glucuronide [extracellular space] -> Ketoprofen Glucuronide [cytosol]. transport of D-Glucuronate Ketoprofen Glucuronide, encoded by 765099.3.441_58.peg.
- Ketoprofen (2-(3-Benzoylphenyl)Propionic Acid) [cytosol] -> Ketoprofen (2-(3-Benzoylphenyl)Propionic Acid) [extracellular space]. beta-glucuronidase reaction product export Ketoprofen (2-(3-Benzoylphenyl)Propionic Acid), no gene assigned.
- H+ [extracellular space] + Lactulose [extracellular space] <-> H+ [cytosol] + Lactulose [cytosol]. Lactulose transport via proton symport, no gene assigned.
- H+ [extracellular space] + L-leucine [extracellular space] <-> H+ [cytosol] + L-leucine [cytosol]. L-leucine reversible transport via proton symport, encoded by HMPREF9597_RS09445. MetaNetX MNXR3223.
- L-leucine [extracellular space] + Sodium [extracellular space] -> L-leucine [cytosol] + Sodium [cytosol]. Transport of L-Leucine via Sodium Symport, encoded by 765099.3.340_27.peg. MetaNetX MNXR101056.
- Losartan-E3174/ losartan-M6 [cytosol] -> Losartan-E3174/ losartan-M6 [extracellular space]. beta-glucuronidase reaction product export Losartan-E3174/ losartan-M6, no gene assigned.
- Losartan-N1-glucuronide [extracellular space] -> Losartan-N1-glucuronide [cytosol]. transport of D-Glucuronate Losartan-N1-glucuronide, encoded by 765099.3.441_58.peg.
- Losartan-M4 (glucuronide derivative) [extracellular space] -> Losartan-M4 (glucuronide derivative) [cytosol]. transport of D-Glucuronate Losartan-M4 (glucuronide derivative), encoded by 765099.3.441_58.peg.
- Losartan-N2-glucuronide / Losartan-M7 [extracellular space] -> Losartan-N2-glucuronide / Losartan-M7 [cytosol]. transport of D-Glucuronate Losartan-N2-glucuronide / Losartan-M7, encoded by 765099.3.441_58.peg.
- Losartan [cytosol] -> Losartan [extracellular space]. beta-glucuronidase reaction product export Losartan, no gene assigned.
- H+ [extracellular space] + L-lactate [extracellular space] <-> H+ [cytosol] + L-lactate [cytosol]. L-Lactate Reversible Transport via Proton Symport, encoded by HMPREF9597_RS08045. MetaNetX MNXR101277.
- ATP [cytosol] + H2O [cytosol] + Maltohexaose [extracellular space] -> ADP [cytosol] + H+ [cytosol] + Maltohexaose [cytosol] + phosphate [cytosol]. maltohexaose transport via ABC system, encoded by (HMPREF9597_RS01960 or HMPREF9597_RS01170) or (HMPREF9597_RS01175 or HMPREF9597_RS01965 or HMPREF9597_RS07015) or (HMPREF9597_RS01955 or HMPREF9597_RS01165). MetaNetX MNXR55687.
- ATP [cytosol] + H2O [cytosol] + maltotriose [extracellular space] -> ADP [cytosol] + H+ [cytosol] + maltotriose [cytosol] + phosphate [cytosol]. Maltotriose transport via ABC system (EC 3.6.3), encoded by unknown gene and (HMPREF9597_RS01165 or HMPREF9597_RS01955) and (HMPREF9597_RS07015 or HMPREF9597_RS01965 or HMPREF9597_RS01175) and (HMPREF9597_RS01960 or HMPREF9597_RS01170). MetaNetX MNXR55689.
- ATP [cytosol] + H2O [cytosol] + Maltose [extracellular space] -> ADP [cytosol] + H+ [cytosol] + Maltose [cytosol] + phosphate [cytosol]. maltose transport via ABC system (EC 3.6.3.19), encoded by (HMPREF9597_RS01165 or HMPREF9597_RS01955) and (HMPREF9597_RS07015 or HMPREF9597_RS01175 or HMPREF9597_RS01965) and (HMPREF9597_RS01960 or HMPREF9597_RS01170). MetaNetX MNXR3403.
- Maltose [extracellular space] + Phosphoenolpyruvate [cytosol] -> Maltose 6-phosphate [cytosol] + Pyruvate [cytosol]. maltose transport via PEP:Pyr PTS, encoded by HMPREF9597_RS07225 and unknown genes. MetaNetX MNXR3404.
- ATP [cytosol] + H2O [cytosol] + D-Mannose [extracellular space] -> ADP [cytosol] + H+ [cytosol] + D-Mannose [cytosol] + phosphate [cytosol]. mannose transport via ABC transporter, no gene assigned.
- D-Mannose [extracellular space] + Phosphoenolpyruvate [cytosol] -> D-Mannose 6-phosphate [cytosol] + Pyruvate [cytosol]. D-mannose transport via PEP:Pyr PTS, encoded by HMPREF9597_RS07225 and HMPREF9597_RS10725 and HMPREF9597_RS10725 and HMPREF9597_RS10725 and unknown gene. MetaNetX MNXR3429.
- Midazolam-Glucuronide [extracellular space] -> Midazolam-Glucuronide [cytosol]. transport of D-Glucuronate Midazolam-glucuronide, encoded by 765099.3.441_58.peg.
- Midazolam Glucuronide [extracellular space] -> Midazolam Glucuronide [cytosol]. transport of D-Glucuronate Midazolam Glucuronide, encoded by 765099.3.441_58.peg.
- Midazolam [cytosol] -> Midazolam [extracellular space]. beta-glucuronidase reaction product export Midazolam, no gene assigned.
- ATP [cytosol] + H2O [cytosol] + L-methionyl-L-alanine [extracellular space] -> ADP [cytosol] + H+ [cytosol] + L-methionyl-L-alanine [cytosol] + phosphate [cytosol]. L-methionyl-L-alanine transport via ABC system, encoded by HMPREF9597_RS10030 or (HMPREF9597_RS10025 or HMPREF9597_RS06165) or HMPREF9597_RS01520 or HMPREF9597_RS10010. MetaNetX MNXR79907.
- ATP [cytosol] + H2O [cytosol] + D-Methionine [extracellular space] -> ADP [cytosol] + H+ [cytosol] + D-Methionine [cytosol] + phosphate [cytosol]. D-methionine transport via ABC system, encoded by (HMPREF9597_RS00435 or WP_002515988.1) and unknown gene and HMPREF9597_RS00445. MetaNetX MNXR3489.
- ATP [cytosol] + H2O [cytosol] + L-Methionine Sulfoxide [extracellular space] -> ADP [cytosol] + H+ [cytosol] + L-Methionine Sulfoxide [cytosol] + phosphate [cytosol]. L-methionine S-oxide transport via ABC system, encoded by unknown gene and HMPREF9597_RS00445 and (HMPREF9597_RS00435 or WP_002515988.1). MetaNetX MNXR3496.
- ATP [cytosol] + H2O [cytosol] + L-methionine-R-sulfoxide [extracellular space] -> ADP [cytosol] + H+ [cytosol] + L-methionine-R-sulfoxide [cytosol] + phosphate [cytosol]. L-methionine R-oxide transport via ABC system, encoded by HMPREF9597_RS00445 and unknown gene and (HMPREF9597_RS00435 or WP_002515988.1). MetaNetX MNXR27805.
- ATP [cytosol] + H2O [cytosol] + L-methionine [extracellular space] -> ADP [cytosol] + H+ [cytosol] + L-methionine [cytosol] + phosphate [cytosol]. L-methionine transport via ABC system, encoded by 765099.3.2291_24.peg or 765099.3.2292_23.peg or 765099.3.2293_25.peg. MetaNetX MNXR3503.
- Misonidazole Glucuronide [extracellular space] -> Misonidazole Glucuronide [cytosol]. transport of D-Glucuronate Misonidazole Glucuronide, encoded by 765099.3.441_58.peg.
- Misonidazole [cytosol] -> Misonidazole [extracellular space]. beta-glucuronidase reaction product export Misonidazole, no gene assigned.
- Menaquinone 8 [cytosol] <-> Menaquinone 8 [extracellular space]. Menaquinone Secretion/ Uptake (Menaquinone 8), no gene assigned.
- D-Mannitol [extracellular space] + Phosphoenolpyruvate [cytosol] -> D-Mannitol 1-phosphate [cytosol] + Pyruvate [cytosol]. mannitol transport via PEP:Pyr PTS, encoded by HMPREF9597_RS07225 and unknown genes. MetaNetX MNXR38088.
- H+ [extracellular space] + Mn2+ [extracellular space] -> H+ [cytosol] + Mn2+ [cytosol]. manganese transport in via proton symport, encoded by HMPREF9597_RS09465. MetaNetX MNXR69476.
- Morphine 3-Glucuronide [extracellular space] -> Morphine 3-Glucuronide [cytosol]. transport of D-Glucuronate Morphine 3-Glucuronide, encoded by 765099.3.441_58.peg.
- Morphine 6-Glucuronide [extracellular space] -> Morphine 6-Glucuronide [cytosol]. transport of D-Glucuronate Morphine 6-Glucuronide, encoded by 765099.3.441_58.peg.
- Morphine [cytosol] -> Morphine [extracellular space]. beta-glucuronidase reaction product export Morphine, no gene assigned.
- Metronidazole Beta-D-Glucuronide [extracellular space] -> Metronidazole Beta-D-Glucuronide [cytosol]. transport of D-Glucuronate Metronidazole Beta-D-Glucuronide, encoded by 765099.3.441_58.peg.

Subsystem: Transport, extracellular